Reactions with no subsystem in Staphylococcus aureus M0001
Subsystem of AGORA2 Staphylococcus aureus M0001, a genome-scale metabolic model of Staphylococcus aureus M0001, version 2.01. It holds 15 reactions and 20 genes.

- ADP [cytosol] + 4 H+ [extracellular space] + phosphate [cytosol] → ATP [cytosol] + H2O [cytosol] + 3 H+ [cytosol]. ATP synthase (four protons for one ATP) (EC 3.6.3.14), encoded by unknown gene and SWC_RS11930 and SWC_RS11920 and unknown genes and SWC_RS11940 and SWC_RS11935 and SWC_RS11925.
- 2 H+ [cytosol] + 0.5 O2 [cytosol] + Ubiquinol-8 [cytosol] → H2O [cytosol] + 2 H+ [extracellular space] + Ubiquinone-8 [cytosol]. cytochrome oxidase bd (ubiquinol-8: 2 protons) (EC 1.10.3.14), encoded by 1157004.3.1733.peg or 1157004.3.1734.peg.
- Hydrogen [cytosol] + 2 H+ [cytosol] + Ubiquinone-8 [cytosol] → 2 H+ [extracellular space] + Ubiquinol-8 [cytosol]. hydrogenase (ubiquinone-8: 2 protons) (EC 1.12.99.6), encoded by unknown genes and SWC_RS07110 and unknown gene.
- H+ + NADH + Ubiquinone-8 → NAD+ + Ubiquinol-8 in the cytosol. NADH dehydrogenase (ubiquinone-8 ) (EC 1.6.5.3), encoded by (SWC_RS06390 or SWC_RS06405) or SWC_RS16945.
- 2 H+ [cytosol] + Nitrate [cytosol] + Ubiquinol-8 [cytosol] → H2O [cytosol] + 2 H+ [extracellular space] + Nitrite [cytosol] + Ubiquinone-8 [cytosol]. Nitrate reductase (Ubiquinol-8) (EC 1.7.99.4), encoded by 1157004.3.332_3.peg or 1157004.3.333_4.peg or 1157004.3.334_2.peg or 1157004.3.335_1.peg.
- 5 H+ + 3 NADH + Nitrite → 2 H2O + 3 NAD+ + Ammonium in the cytosol. nitrite Reductase (NADH) (EC 1.7.1.15), encoded by 1157004.3.338_49.peg.
- 5 H+ + 3 NADPH + Nitrite → 2 H2O + 3 NADP+ + Ammonium in the cytosol. Nitrite reductase (NADP) (EC 1.7.1.4), encoded by 1157004.3.338_49.peg.
- 4 H+ [cytosol] + Menaquinol 8 [cytosol] + 0.5 O2 [cytosol] → H2O [cytosol] + 4 H+ [extracellular space] + Menaquinone 8 [cytosol]. Cytochrome oxidase, proton pump (Menaquinol) (EC 1.10.3.12), encoded by 1157004.3.1705_10.peg or 1157004.3.1706_9.peg or 1157004.3.1707_11.peg or 1157004.3.1708_12.peg.
- H+ + Menaquinone 8 + NADH → Menaquinol 8 + NAD+ in the cytosol. NADH dehydrogenase (menaquinone-8 & 0 protons) (EC 1.6.5.3), encoded by (SWC_RS06390 or SWC_RS06405) or SWC_RS16945.
- 2 H+ [cytosol] + Menaquinol 8 [cytosol] + 0.5 O2 [cytosol] → H2O [cytosol] + 2 H+ [extracellular space] + Menaquinone 8 [cytosol]. cytochrome oxidase bd (menaquinol-8: 2 protons) (EC 1.10.3.12), encoded by 1157004.3.1733.peg or 1157004.3.1734.peg.
- 0.0030965 10-Formyltetrahydrofolate + 0.0030965 2-Demethylmenaquinone 8 + 0.0030965 5-Methyltetrahydrofolate + 0.0030965 acyl carrier protein + 0.025011 Peptidoglycan polymer (n subunits) + 0.0030965 Adenosylcobalamin + 0.42793 L-alanine + 0.0030965 S-Adenosyl-L-methionine + 0.2467 L-arginine + 0.20083 L-asparagine + 0.20083 L-aspartate + 40.1102 ATP + 0.0030965 calcium(2+) + 0.0030965 Chloride + 0.010648 cardiolipin (tetraoctadecanoyl, n-C18:0) + 0.010648 cardiolipin (14-methyl-hexadecanoyl, anteiso-C17) + 0.010648 cardiolipin (15-methyl-hexadecanoyl, iso-C17) + 0.0030965 CoA + 0.0030965 Co2+ + 0.084104 CTP + 0.0030965 Cu2+ + 0.076147 L-cysteine + 0.021503 dATP + 0.010544 dCTP + 0.010544 dGTP + DNA replication + 0.021503 dTTP + 0.0030965 FAD + 0.0030965 Fe2+ + 0.0030965 Fe3+ + 0.21909 L-glutamine + 0.21909 L-glutamate + 0.50987 Glycine + 0.001806 glycerol teichoic acid (n=45), linked, unsubstituted + 0.001806 glycerol teichoic acid (n=45), linked, D-ala substituted + 0.001806 glycerol teichoic acid (n=45), linked, glucose substituted + 0.0030965 Reduced glutathione + 0.13541 GTP + 35.5403 H2O + 0.079264 L-histidine + 0.2418 L-isoleucine + 0.0030965 potassium + 0.37539 L-leucine + 0.28544 L-lysine + 0.1278 L-methionine + 0.0030965 magnesium + 0.0030965 Mn2+ + 0.0030965 Menaquinone 8 + 0.0030965 NAD+ + 0.0030965 NADP+ + 0.010648 phosphatidylethanolamine (dioctadecanoyl, n-C18:0) + 0.010648 Phosphatidylethanolamine (14-methyl-hexadecanoyl, anteiso-C17) + 0.010648 Phosphatidylethanolamine (15-methyl-hexadecanoyl, iso-C17) + 0.010648 Phosphatidylglycerol (dioctadecanoyl, n-C18:0) + 0.010648 Phosphatidylglycerol (14-methyl-hexadecanoyl, anteiso-C17) + 0.010648 Phosphatidylglycerol (15-methyl-hexadecanoyl, iso-C17) + 0.15452 L-phenylalanine + 0.0030965 Protoheme + 0.18435 L-proline + Protein biosynthesis + 0.0030965 Putrescine + 0.0030965 Pyridoxal 5-phosphate + 0.0030965 Ubiquinone-8 + 0.0030965 Riboflavin + RNA transcription + 0.17946 L-serine + 0.0030965 Siroheme + 0.0030965 sulfate + 0.0030965 Spermidine + 0.001885 minor teichoic acid (acetylgalactosamine glucose phosphate, n=30) + 0.001806 teichuronic acid (GlcA + GalNac, 45 repeating unit) + 0.0030965 5,6,7,8-Tetrahydrofolate + 0.0030965 Thiamine diphosphate + 0.21107 L-threonine + 0.047202 L-tryptophan + 0.12068 L-tyrosine + 0.025011 Undecaprenyl diphosphate + 0.001806 UDP-D-glucuronate + 0.090832 UTP + 0.35223 L-valine + 0.0030965 Zinc → 0.025011 Peptidoglycan polymer (n-1 subunits) + 40 ADP + 0.0030965 apoprotein + Produced biomass + 0.0030965 Cobinamide + 0.0030965 5,6-Dimethylbenzimidazole + 40 H+ + 39.9969 phosphate + 0.48461 Diphosphate in the cytosol. bio1, no gene assigned.
- 2 H+ [cytosol] + Menaquinol 8 [cytosol] + Nitrate [cytosol] → H2O [cytosol] + 2 H+ [extracellular space] + Menaquinone 8 [cytosol] + Nitrite [cytosol]. Nitrate reductase (Menaquinol-8) (EC 1.7.99.4), encoded by 1157004.3.332_3.peg or 1157004.3.333_4.peg or 1157004.3.334_2.peg or 1157004.3.335_1.peg.
- H+ + Menaquinol 8 + Trimethylamine N-oxide → H2O + Menaquinone 8 + trimethylamine in the cytosol. Trimethylamine N-oxide reductase (menaquinol 8) (EC 1.6.6.9), no gene assigned.
- 2-Demethylmenaquinone 8 + H+ + NADH → 2-Demethylmenaquinol 8 + NAD+ in the cytosol. NADH dehydrogenase (demethylmenaquinone-8 & 0 protons) (EC 1.6.5.3), encoded by (SWC_RS06405 or SWC_RS06390) or SWC_RS16945.
- 2-Demethylmenaquinol 8 + H+ + Trimethylamine N-oxide → 2-Demethylmenaquinone 8 + H2O + trimethylamine in the cytosol. Trimethylamine N-oxide reductase (demethylmenaquinol 8) (EC 1.6.6.9), no gene assigned.